A KEGG organism pathway
Organism: Mycoplasmoides genitalium M2321 (Prokaryotes > Bacteria > Mycoplasmatota > Mycoplasmoides)
Projected from a reference pathway through KEGG orthologs, so not all of it need apply to this organism.
Only part of this genome's gene assignments is listed here.

Reaction sequence 1 (genes listed for only part of it)
1. beta-D-Glucose 6-phosphate => D-Glucono-1,5-lactone 6-phosphate. Reaction R02736 or R10907.
2. D-Glucono-1,5-lactone 6-phosphate => 6-Phospho-D-gluconate. Reaction R02035.
3. 6-Phospho-D-gluconate => D-Ribulose 5-phosphate. Reaction R01528 or R10221.
4. D-Ribulose 5-phosphate <=> D-Xylulose 5-phosphate (R01529, EC 5.1.3.1). Catalysed by ribulose-phosphate 3-epimerase: CM9_00620.
5. From the product of step 3: D-Ribulose 5-phosphate <=> D-Ribose 5-phosphate. D-Ribose 5-phosphate <=> D-Ribulose 5-phosphate (R01056, EC 5.3.1.6). Catalysed by ribose 5-phosphate isomerase B: CM9_02380.
6. D-Ribose 5-phosphate + D-Xylulose 5-phosphate <=> Sedoheptulose 7-phosphate + D-Glyceraldehyde 3-phosphate. Sedoheptulose 7-phosphate + D-Glyceraldehyde 3-phosphate <=> D-Ribose 5-phosphate + D-Xylulose 5-phosphate (R01641, EC 2.2.1.1). Catalysed by transketolase: CM9_00355.
7. Sedoheptulose 7-phosphate + D-Glyceraldehyde 3-phosphate <=> D-Erythrose 4-phosphate + D-Fructose 6-phosphate. Reaction R08575.
8. D-Erythrose 4-phosphate + D-Xylulose 5-phosphate <=> D-Fructose 6-phosphate + D-Glyceraldehyde 3-phosphate. D-Fructose 6-phosphate + D-Glyceraldehyde 3-phosphate <=> D-Erythrose 4-phosphate + D-Xylulose 5-phosphate (R01067, EC 2.2.1.1). Catalysed by transketolase: CM9_00355.
9. D-Fructose 6-phosphate <=> alpha-D-Glucose 6-phosphate. alpha-D-Glucose 6-phosphate <=> D-Fructose 6-phosphate (R13199, EC 5.3.1.9). Catalysed by glucose-6-phosphate isomerase: CM9_00615.
10. alpha-D-Glucose 6-phosphate <=> beta-D-Glucose 6-phosphate (R02739, EC 5.3.1.9). Catalysed by glucose-6-phosphate isomerase: CM9_00615.

Reaction sequence 2 (genes listed for only part of it)
1. D-Ribulose 5-phosphate + Formaldehyde <=> D-arabino-Hex-3-ulose 6-phosphate. Reaction R05338.
2. D-arabino-Hex-3-ulose 6-phosphate <=> D-Fructose 6-phosphate. Reaction R05339.
3. D-Fructose 6-phosphate => D-Fructose 1,6-bisphosphate. ATP + D-Fructose 6-phosphate <=> ADP + D-Fructose 1,6-bisphosphate (R00756, EC 2.7.1.11). Catalysed by 6-phosphofructokinase 1: CM9_01265.
4. D-Fructose 1,6-bisphosphate <=> D-Glyceraldehyde 3-phosphate. D-Fructose 1,6-bisphosphate <=> Glycerone phosphate + D-Glyceraldehyde 3-phosphate (R01068, EC 4.1.2.13). Catalysed by fructose-bisphosphate aldolase, class II: CM9_00105.

Further reactions
- D-Ribose 5-phosphate <=> 5-Phospho-alpha-D-ribose 1-diphosphate. ATP + D-Ribose 5-phosphate <=> AMP + 5-Phospho-alpha-D-ribose 1-diphosphate (R01049, EC 2.7.6.1). Catalysed by ribose-phosphate pyrophosphokinase: CM9_00310.
- alpha-D-Glucose 6-phosphate <=> beta-D-Fructose 6-phosphate (R02740, EC 5.3.1.9). Catalysed by glucose-6-phosphate isomerase: CM9_00615.
- 2-Deoxy-D-ribose 5-phosphate <=> D-Glyceraldehyde 3-phosphate. 2-Deoxy-D-ribose 5-phosphate <=> D-Glyceraldehyde 3-phosphate + Acetaldehyde (R01066, EC 4.1.2.4). Catalysed by deoxyribose-phosphate aldolase: CM9_00260.

This pathway is Pentose phosphate pathway - Mycoplasmoides genitalium M2321.
KEGG pathway mgc00030
Class: Metabolism > Carbohydrate metabolism

The pentose phosphate pathway is a process of glucose turnover that produces NADPH as reducing equivalents and pentoses as essential parts of nucleotides. There are two different phases in the pathway. One is irreversible oxidative phase in which glucose-6P is converted to ribulose-5P by oxidative decarboxylation, and NADPH is generated. The other is reversible non-oxidative phase in which phosphorylated sugars are interconverted to generate xylulose-5P, ribulose-5P, and ribose-5P. Phosphoribosyl pyrophosphate (PRPP) formed from ribose-5P is an activated compound used in the biosynthesis of histidine and purine/pyrimidine nucleotides. This pathway map also shows the Entner-Doudoroff pathway where 6-P-gluconate is dehydrated and then cleaved into pyruvate and glyceraldehyde-3P.

Modules complete in this genome
- PRPP biosynthesis, ribose-5P => PRPP (M00005)
